Cardiolipin Biosynthesis CL(14:0/18:1(9Z)/18:1(11Z)/22:0) (SMP0096775, PW097798)

Organism: Drosophila melanogaster
Category: Metabolite Pathway / Metabolic

Summary:
Cardiolipin (CL) is an important component of the inner mitochondrial membrane where it constitutes about 20% of the total lipid composition. It is essential for the optimal function of numerous enzymes that are involved in mitochondrial energy metabolism (Wikipedia). Cardiolipin biosynthesis occurs mainly in the mitochondria, but there also exists an alternative synthesis route for CDP-diacylglycerol that takes place in the endoplasmic reticulum. This second route may supplement this pathway. All membrane-localized enzymes are coloured dark green in the image. First, dihydroxyacetone phosphate (or glycerone phosphate) from glycolysis is used by the cytosolic enzyme glycerol-3-phosphate dehydrogenase [NAD(+)] to synthesize sn-glycerol 3-phosphate. Second, the mitochondrial outer membrane enzyme glycerol-3-phosphate acyltransferase esterifies an acyl-group to the sn-1 position of sn-glycerol 3-phosphate to form 1-acyl-sn-glycerol 3-phosphate (lysophosphatidic acid or LPA). Third, the enzyme 1-acyl-sn-glycerol-3-phosphate acyltransferase converts LPA into phosphatidic acid (PA or 1,2-diacyl-sn-glycerol 3-phosphate) by esterifying an acyl-group to the sn-2 position of the glycerol backbone. PA is then transferred to the inner mitochondrial membrane to continue cardiolipin synthesis. Fourth, magnesium-dependent phosphatidate cytidylyltransferase catalyzes the conversion of PA into CDP-diacylglycerol. Fifth, CDP-diacylglycerol--glycerol-3-phosphate 3-phosphatidyltransferase synthesizes phosphatidylglycerophosphate (PGP). Sixth, phosphatidylglycerophosphatase and protein-tyrosine phosphatase dephosphorylates PGP to form phosphatidylglycerol (PG). Last, cardiolipin synthase catalyzes the synthesis of cardiolipin by transferring a phosphatidyl group from a second CDP-diacylglycerol to PG. It requires a divalent metal cation cofactor.

Reactions:
1. NADH + Dihydroxyacetone phosphate + Hydrogen Ion => NAD + Glycerol 3-phosphate; enzyme: Glycerol-3-phosphate dehydrogenase [NAD(+)], cytoplasmic (Gpdh)
2. Tetradecanoyl-CoA + Glycerol 3-phosphate => Coenzyme A + LPA(14:0/0:0); enzyme: BcDNA.GH07066 (mino)
3. Oleoyl-CoA + LPA(14:0/0:0) => Coenzyme A + PA(14:0/18:1(9Z)); enzyme: 1-acyl-sn-glycerol-3-phosphate acyltransferase (Agpat1)
4. Transport: PA(14:0/18:1(9Z)) [Mitochondrial Outer Membrane] => PA(14:0/18:1(9Z)) [Mitochondrial Inner Membrane]
5. Cytidine triphosphate + PA(14:0/18:1(9Z)) => CDP-DG(14:0/18:1(9Z)) + Pyrophosphate; enzyme: Phosphatidate cytidylyltransferase (CdsA-RA); EC 2.7.7.41
6. CDP-DG(14:0/18:1(9Z)) + Glycerol 3-phosphate => Cytidine monophosphate + PGP(14:0/18:1(9Z)); enzyme: CDP-diacylglycerol--glycerol-3-phosphate 3-phosphatidyltransferase (PL D); EC 2.7.8.5
7. Water + PGP(14:0/18:1(9Z)) => PG(14:0/18:1(9Z)) + Phosphate; enzyme: Phosphatidylglycerophosphatase and protein-tyrosine phosphatase 1 (PTPMT1)
8. PG(14:0/18:1(9Z)) + CDP-DG(18:1(11Z)/22:0) => Cytidine monophosphate + CL(14:0/18:1(9Z)/18:1(11Z)/22:0); enzyme: Probable cardiolipin synthase (CMP-forming) (CLS)

Linked pathways:
Glycolysis via Dihydroxyacetone phosphate

Proteins:
Phosphatidate cytidylyltransferase (CdsA-RA, B6IDT4); BcDNA.GH07066 (mino, Q9Y137); 1-acyl-sn-glycerol-3-phosphate acyltransferase (Agpat1, Q9VYJ4); Glycerol-3-phosphate dehydrogenase [NAD(+)], cytoplasmic (Gpdh, Q9VML0); CDP-diacylglycerol--glycerol-3-phosphate 3-phosphatidyltransferase (PL D, Q9VE36); Phosphatidylglycerophosphatase and protein-tyrosine phosphatase 1 (PTPMT1, Q9VCI6); Probable cardiolipin synthase (CMP-forming) (CLS, Q9VBN4)

Metabolites:
CDP-DG(14:0/18:1(9Z)); CDP-DG(18:1(11Z)/22:0); CL(14:0/18:1(9Z)/18:1(11Z)/22:0); Coenzyme A; Cytidine monophosphate; Cytidine triphosphate; Dihydroxyacetone phosphate; Glycerol 3-phosphate; Hydrogen Ion; LPA(14:0/0:0); NAD; NADH; Oleoyl-CoA; PA(14:0/18:1(9Z)); PG(14:0/18:1(9Z)); PGP(14:0/18:1(9Z)); Phosphate; Pyrophosphate; Tetradecanoyl-CoA; Water

References:
PMID 21676256, PMID 22409430, PMID 21985965, PMID 10731132, PMID 12537568, PMID 12537572